Phosphatidylethanolamine Biosynthesis PE(18:0/20:3(8Z,11Z,14Z)) (SMP0071431, PW072447)

Organism: Mus musculus
Category: Metabolic
Propagated by homology from PW016088

Steps
1. L-Serine + PC(18:0/20:3(8Z,11Z,14Z)) => PS(18:0/20:3(8Z,11Z,14Z)) + Choline; enzyme: Phosphatidylserine synthase 1 (Ptdss1); EC 2.7.8.-
2. Transport: PS(18:0/20:3(8Z,11Z,14Z)) [Endoplasmic Reticulum Membrane] => PS(18:0/20:3(8Z,11Z,14Z)) [Mitochondrial Inner Membrane]
3. PS(18:0/20:3(8Z,11Z,14Z)) => Carbon dioxide + PE(18:0/20:3(8Z,11Z,14Z)); enzyme: Phosphatidylserine decarboxylase proenzyme, mitochondrial (Pisd)
4. Transport: PE(18:0/20:3(8Z,11Z,14Z)) [Endoplasmic Reticulum Membrane] => PE(18:0/20:3(8Z,11Z,14Z)) [Mitochondrial Inner Membrane]
5. Ethanolamine + Adenosine triphosphate => Adenosine diphosphate + Hydrogen Ion + O-Phosphoethanolamine; enzyme: Choline kinase alpha (Chka); EC 2.7.1.82
6. Cytidine triphosphate + O-Phosphoethanolamine => CDP-Ethanolamine + Pyrophosphate; enzyme: Ethanolamine-phosphate cytidylyltransferase (Pcyt2); EC 2.7.7.14
7. CDP-Ethanolamine + DG(18:0/20:3(8Z,11Z,14Z)/0:0) => Cytidine monophosphate + PE(18:0/20:3(8Z,11Z,14Z)); enzyme: Choline/ethanolaminephosphotransferase 1 (Cept1)

Linked pathways
Phosphatidylcholine Biosynthesis via PC(18:0/20:3(8Z,11Z,14Z))

Proteins
Phosphatidylserine synthase 1 (Ptdss1, Q99LH2); Ethanolamine-phosphate cytidylyltransferase (Pcyt2, Q922E4); Choline kinase alpha (Chka, O54804); Choline/ethanolaminephosphotransferase 1 (Cept1, Q8BGS7); Phosphatidylserine decarboxylase proenzyme, mitochondrial (Pisd, Q8BSF4)

Metabolites
Adenosine diphosphate; Adenosine triphosphate; CDP-Ethanolamine; Carbon dioxide; Choline; Cytidine monophosphate; Cytidine triphosphate; DG(18:0/20:3(8Z,11Z,14Z)/0:0); Ethanolamine; Hydrogen Ion; L-Serine; O-Phosphoethanolamine; PC(18:0/20:3(8Z,11Z,14Z)); PE(18:0/20:3(8Z,11Z,14Z)); PS(18:0/20:3(8Z,11Z,14Z)); Pyrophosphate

Description
Phosphatidylethanolamines (PE) are a class of phospholipids that incorporate a phosphoric acid headgroup into a diacylglycerol backbone. They are the second most abundant phospholipid in eukaryotic cell membranes, and contrary to phosphatidylcholine, it is concentrated with phosphatidylserine in the cell membrane's inner leaflet. In the visualization, all enzymes that are dark green in colour are membrane-localized. The first pathway synthesizes phosphatidylethanolamine from ethanolamine via the Kennedy pathway. First, the cytosol-localized enzyme choline/ethanolamine kinase catalyzes the conversion of choline into phosphocholine. Second, choline-phosphate cytidylyltransferase, localized to the endoplasmic reticulum membrane, catalyzes the conversion of phosphocholine to CDP-choline. Last, choline/ethanolaminephosphotransferase catalyzes phosphatidylcholine biosynthesis from CDP-choline. It requires either magnesium or manganese ions as cofactors. Phosphatidylethanolamine is also synthesized from phosphatidylserine at the mitochondrial inner membrane by phosphatidylserine decarboxylase. Phosphatidylserine, itself, is synthesized using a base-exchange reaction with phosphatidylcholine. This reaction is catalyzed by phosphatidylserine synthase which is located in the endoplasmic reticulum membrane.